One subsystem of Flavobacterium_sp__A33_bc77__testmultiplegenomes_RAST_fbamodel_SEED_model (TheMEMOLab/SalmonMicrobialGenomeAtlas_SMGA), a genome-scale metabolic model of Flavobacterium sp.: 11 reactions and 11 genes.
The model file names no subsystems; reactions are grouped by the subsystem or pathway that their identifiers have in BiGG, VMH, KEGG or MetaCyc, so a group may be only a fragment of its pathway.

- H2O + NADP + Saccharopine ⇌ NADPH + L-Glutamate + H+ + 2-Aminoadipate 6-semialdehyde in the cytosol_0. N6-(L-1,3-Dicarboxypropyl)-L-lysine:NADP+ oxidoreductase (EC 1.5.1.10), encoded by Flavobacterium_sp._A33_bc77__testmultiplegenomes.RAST.CDS.2910.
- LL-2,6-Diaminopimelate ⇌ meso-2,6-Diaminopimelate in the cytosol_0. LL-2,6-Diaminoheptanedioate 2-epimerase (EC 5.1.1.7), encoded by Flavobacterium_sp._A33_bc77__testmultiplegenomes.RAST.CDS.1751.
- ATP + meso-2,6-Diaminopimelate + UDP-N-acetylmuramoyl-L-alanyl-D-glutamate → ADP + Phosphate + H+ + UDP-N-acetylmuramoyl-L-alanyl-D-gamma-glutamyl-meso-2-6-diaminopimelate in the cytosol_0. UDP N acetylmuramoyl L alanyl D glutamate L meso 2 6 diaminoheptanedioate gamma ligase ADP forming (EC 6.3.2.13), encoded by Flavobacterium_sp._A33_bc77__testmultiplegenomes.RAST.CDS.1934.
- ATP + Ala-Ala + UDP-N-acetylmuramoyl-L-alanyl-D-gamma-glutamyl-meso-2-6-diaminopimelate → ADP + Phosphate + H+ + UDP-N-acetylmuramoyl-L-alanyl-D-glutamyl-6-carboxy-L-lysyl-D-alanyl- D-alanine in the cytosol_0. UDP N acetylmuramoyl L alanyl D glutamyl meso 2 6 diaminoheptanedioate D alanyl D alanine ligaseADP forming (EC 6.3.2.10, 6.3.2.15), encoded by Flavobacterium_sp._A33_bc77__testmultiplegenomes.RAST.CDS.2807 or Flavobacterium_sp._A33_bc77__testmultiplegenomes.RAST.CDS.3083 or Flavobacterium_sp._A33_bc77__testmultiplegenomes.RAST.CDS.2806 or Flavobacterium_sp._A33_bc77__testmultiplegenomes.RAST.CDS.3082.
- H+ + meso-2,6-Diaminopimelate → CO2 + L-Lysine in the cytosol_0. meso 2 6 diaminoheptanedioate carboxy lyase L lysine forming (EC 4.1.1.20), encoded by Flavobacterium_sp._A33_bc77__testmultiplegenomes.RAST.CDS.3658.
- L-2-Amino-6-oxopimelate → H2O + H+ + tetrahydrodipicolinate in the cytosol_0. rxn03012 (EC 3.5.99.-), encoded by unknown gene.
- H2O + Succinyl-CoA + tetrahydrodipicolinate → CoA + N-Succinyl-L-2-amino-6-oxopimelate in the cytosol_0. Succinyl CoA 2 3 4 5 tetrahydropyridine 2 6 dicarboxylate N succinyltransferase (EC 2.3.1.117), encoded by Flavobacterium_sp._A33_bc77__testmultiplegenomes.RAST.CDS.1398.
- NADP + tetrahydrodipicolinate ⇌ NADPH + H+ + Dihydrodipicolinate in the cytosol_0. 2,3,4,5-Tetrahydrodipicolinate:NADP+ oxidoreductase (EC 1.3.1.26), encoded by Flavobacterium_sp._A33_bc77__testmultiplegenomes.RAST.CDS.3413.
- H2O + NADP + tetrahydrodipicolinate ⇌ NADPH + H+ + (2S,4S)-4-Hydroxy-2,3,4,5-tetrahydrodipicolinate in the cytosol_0. 2,3,4,5-tetrahydrodipicolinate:NADP+ 4-oxidoreductase, encoded by Flavobacterium_sp._A33_bc77__testmultiplegenomes.RAST.CDS.3413.
- Pyruvate + L-Aspartate4-semialdehyde ⇌ H2O + H+ + (2S,4S)-4-Hydroxy-2,3,4,5-tetrahydrodipicolinate in the cytosol_0. L-aspartate-4-semialdehyde hydro-lyase [adding pyruvate and cyclizing; (2S,4S)-4-hydroxy-2,3,4,5-tetrahydrodipicolinate-forming] (EC 4.3.3.7), encoded by Flavobacterium_sp._A33_bc77__testmultiplegenomes.RAST.CDS.1258.
- H2O + NAD + tetrahydrodipicolinate ⇌ NADH + H+ + (2S,4S)-4-Hydroxy-2,3,4,5-tetrahydrodipicolinate in the cytosol_0. 2,3,4,5-tetrahydrodipicolinate:NAD+ 4-oxidoreductase (EC 1.17.1.8), encoded by Flavobacterium_sp._A33_bc77__testmultiplegenomes.RAST.CDS.3413.

Genes: Flavobacterium_sp._A33_bc77__testmultiplegenomes.RAST.CDS.2910, Flavobacterium_sp._A33_bc77__testmultiplegenomes.RAST.CDS.1751, Flavobacterium_sp._A33_bc77__testmultiplegenomes.RAST.CDS.1934, Flavobacterium_sp._A33_bc77__testmultiplegenomes.RAST.CDS.3658, Flavobacterium_sp._A33_bc77__testmultiplegenomes.RAST.CDS.2807, Flavobacterium_sp._A33_bc77__testmultiplegenomes.RAST.CDS.3083, Flavobacterium_sp._A33_bc77__testmultiplegenomes.RAST.CDS.2806, Flavobacterium_sp._A33_bc77__testmultiplegenomes.RAST.CDS.3082, Flavobacterium_sp._A33_bc77__testmultiplegenomes.RAST.CDS.1398, Flavobacterium_sp._A33_bc77__testmultiplegenomes.RAST.CDS.3413, Flavobacterium_sp._A33_bc77__testmultiplegenomes.RAST.CDS.1258

Subsystem: Lysine biosynthesis